A KEGG organism pathway
Organism: Erythrobacter sp. BLCC-B19 (Prokaryotes > Bacteria > Alphaproteobacteria > Erythrobacter)
Derived from the reference map by orthology, which does not show that the pathway is active here.
Only part of this genome's gene assignments is listed here.

[Genes]
* ligA (PS060_12975): DNA ligase (NAD+) [K01972; EC 6.5.1.2]
* dnaE (PS060_13170): DNA polymerase III subunit alpha [K02337; EC 2.7.7.7]
* dnaN (PS060_12875): DNA polymerase III subunit beta [K02338; EC 2.7.7.7]
* PS060_14105: DNA polymerase III subunit delta' [K02341; EC 2.7.7.7]
* ssb (PS060_02580): single-strand DNA-binding protein [K03111]
* mutS (PS060_05100): DNA mismatch repair protein MutS [K03555]
* mutL (PS060_13685): DNA mismatch repair protein MutL [K03572]
* xseA (PS060_06445): exodeoxyribonuclease VII large subunit [K03601; EC 3.1.11.6]
* recJ (PS060_14620): single-stranded-DNA-specific exonuclease [K07462; EC 3.1.-.-]

This pathway is Mismatch repair - Erythrobacter sp. BLCC-B19.
KEGG pathway erq03430
Class: Genetic Information Processing > Replication and repair
